Reactions with no subsystem in an organism or community that the file does not name (part 2 of 7)
Subsystem of Sphingomonas (asaldivar93/cobra), a genome-scale metabolic model of an organism or community that the file does not name. It holds 1202 reactions and 2742 genes.

160. _RXN_9242_Spas
   (S)-S-adenosyl-L-methionine + 2-methoxy-6-[(2E,6E,10E,14E,18E,22E,26E,30E)-3,7,11,15,19,23,27,31,35-nonamethylhexatriaconta-2,6,10,14,18,22,26,30,34-nonaen-1-yl]benzene-1,4-diol <=> PROTON cy + 2-methoxy-3-methyl-6-all-trans-nonaprenyl-1,4-benzoquinol + S-Adenosyl-L-homocysteine  (cytosol)

161. _21164_RXN_Spas
   (S)-S-adenosyl-L-methionine + 3-demethylubiquinol-9 <=> PROTON cy + 2,3-dimethoxy-5-methyl-6-[(2E,6E,10E,14E,18E,22E,26E,30E)-3,7,11,15,19,23,27,31,35-nonamethylhexatriaconta-2,6,10,14,18,22,26,30,34-nonaen-1-yl]benzene-1,4-diol + S-Adenosyl-L-homocysteine  (cytosol)
   Genes: G-10586

162. _RXN_9240_Spas
   (S)-S-adenosyl-L-methionine + 2-nonaprenyl-6-hydroxyphenol <=> PROTON cy + 2-methoxy-6-(all-trans-nonaprenyl)phenol + S-Adenosyl-L-homocysteine  (cytosol)

163. _RXN_9237_Spas
   (S)-S-adenosyl-L-methionine + 2-decaprenyl-5-hydroxy-6-methoxy-3-methyl-1,4-benzoquinol <=> PROTON cy + Q10h2 + S-Adenosyl-L-homocysteine  (cytosol)
   Genes: HS05632 or G-55027

164. _RXN_9235_Spas
   (S)-S-adenosyl-L-methionine + 2-[(2E,6E,10E,14E,18E,22E,26E,30E,34E)-3,7,11,15,19,23,27,31,35,39-decamethyltetraconta-2,6,10,14,18,22,26,30,34,38-decaen-1-yl]-6-methoxybenzene-1,4-diol <=> PROTON cy + 2-decaprenyl-6-methoxy-3-methyl-1,4-benzoquinol + S-Adenosyl-L-homocysteine  (cytosol)
   Genes: HS03347 or G-55028

165. _RXN_9233_Spas
   (S)-S-adenosyl-L-methionine + 2-decaprenyl-6-hydroxyphenol <=> PROTON cy + 2-[(2E,6E,10E,14E,18E,22E,26E,30E,34E)-3,7,11,15,19,23,27,31,35,39-decamethyltetraconta-2,6,10,14,18,22,26,30,34,38-decaen-1-yl]-6-methoxyphenol + S-Adenosyl-L-homocysteine  (cytosol)
   Genes: G-55027

166. _RXN_11475_Spas
   (S)-S-adenosyl-L-methionine + Malonyl-[acyl-carrier protein] <=> Malonyl-[acp] methyl ester + S-Adenosyl-L-homocysteine  (cytosol)
   Genes: EG10119

167. _DHHB_METHYLTRANSFER_RXN_Spas
   (S)-S-adenosyl-L-methionine + 2-Octaprenyl-3-methyl-5-hydroxy-6-methoxy-1,4-benzoquinol <=> PROTON cy + Ubiquinol-8 + S-Adenosyl-L-homocysteine  (cytosol)
   Genes: EG11143

168. _RXN_13826_Spas
   (S)-S-adenosyl-L-methionine + NNXVOJHDIACVHI-DLNMIVMTSA-H <=> Precorrin 8 + S-Adenosyl-L-homocysteine + 2 PROTON cy  (cytosol)
   Genes: G-489

169. _RXN_13824_Spas
   (S)-S-adenosyl-L-methionine + Precorrin 6B + PROTON cy <=> NNXVOJHDIACVHI-DLNMIVMTSA-H + S-Adenosyl-L-homocysteine + CO2  (cytosol)
   Genes: G-489

170. _RXN_8675_Spas
   (S)-S-adenosyl-L-methionine + 3,3',3'',3'''-[(12S,13S)-3,8,13,17-tetrakis(carboxymethyl)-13-methyl-5,10,12,13,20,24-hexahydroporphyrin-2,7,12,18-tetrayl]tetrapropanoic acid <=> S-Adenosyl-L-homocysteine + Dihydrosirohydrochlorin  (cytosol)
   Genes: G-508 or STM3477 or G-9411 or G3O-32035 or EG10188

171. _R322_RXN_Spas
   Precorrin 5 + (S)-S-adenosyl-L-methionine + H2O <=> Acetate + S-Adenosyl-L-homocysteine + Precorrin 6A + 2 PROTON cy  (cytosol)
   Genes: G-499

172. _211133_RXN_Spas
   (S)-S-adenosyl-L-methionine + Precorrin 4 <=> Precorrin 5 + S-Adenosyl-L-homocysteine + PROTON cy  (cytosol)
   Genes: G-498

173. _211131_RXN_Spas
   (S)-S-adenosyl-L-methionine + Precorrin 3B <=> 2 PROTON cy + Precorrin 4 + S-Adenosyl-L-homocysteine  (cytosol)
   Genes: G-497

174. _211130_RXN_Spas
   (S)-S-adenosyl-L-methionine + Dihydrosirohydrochlorin <=> PROTON cy + S-Adenosyl-L-homocysteine + Precorrin 3 A  (cytosol)
   Genes: G-509

175. _UROPORIIIMETHYLTRANSA_RXN_Spas
   (S)-S-adenosyl-L-methionine + Uroporphyrinogen III <=> PROTON cy + S-Adenosyl-L-homocysteine + 3,3',3'',3'''-[(12S,13S)-3,8,13,17-tetrakis(carboxymethyl)-13-methyl-5,10,12,13,20,24-hexahydroporphyrin-2,7,12,18-tetrayl]tetrapropanoic acid  (cytosol)
   Genes: G-508 or G-9411 or STM3477 or G3O-32035 or EG10188

176. _RXN1G_2527_Spas
   (S)-S-adenosyl-L-methionine + a cis,cis-delta19-37-C56:2-[acp] + H2O <=> a cis-delta19-37-hydroxy-38-methyl-C57:1-[acp] + S-Adenosyl-L-homocysteine + PROTON cy  (cytosol)
   Genes: G185E-4785

177. _RXN_15342_Spas
   (S)-S-adenosyl-L-methionine + a trans-delta18-37-hydroxy-20,38-dimethyl-C58:1-[acp] <=> a trans-delta18-37-methoxy-20,38-dimethyl-C58:1-[acp] + S-Adenosyl-L-homocysteine + PROTON cy  (cytosol)
   Genes: G185E-4786

178. _RXN_15340_Spas
   (S)-S-adenosyl-L-methionine + a cis-delta19-37-hydroxy-38-methyl-C57:1-[acp] <=> a cis-delta19-37-methoxy-38-methyl-C57:1-[acp] + S-Adenosyl-L-homocysteine + PROTON cy  (cytosol)
   Genes: G185E-4786

179. _RXN1G_3660_Spas
   (S)-S-adenosyl-L-methionine + a cis-delta21-39-hydroxy-40-methyl-C59:1-[acp] <=> a trans-delta20-39-hydroxy-40-methyl-C60:1-[acp] + S-Adenosyl-L-homocysteine + PROTON cy  (cytosol)
   Genes: G185E-4788

180. _RXN1G_3641_Spas
   (S)-S-adenosyl-L-methionine + a cis-delta21-39-oxo-40-methyl-C59:1-[acp] <=> a cis-keto-C60-meroacyl-[acp] + S-Adenosyl-L-homocysteine + PROTON cy  (cytosol)
   Genes: G185E-4787

181. _RXN1G_3613_Spas
   (S)-S-adenosyl-L-methionine + a cis,cis-delta21,39-C58:2-[acp] + H2O <=> a cis-delta21-39-hydroxy-40-methyl-C59:1-[acp] + S-Adenosyl-L-homocysteine + PROTON cy  (cytosol)
   Genes: G185E-4785

182. _RXN1G_3256_Spas
   (S)-S-adenosyl-L-methionine + a trans-delta18-37-methoxy-20,38-dimethyl-C58:1-[acp] <=> a trans-methoxy-C60-meroacyl-[acp] + S-Adenosyl-L-homocysteine + PROTON cy  (cytosol)
   Genes: G185E-4635

183. _RXN1G_3232_Spas
   (S)-S-adenosyl-L-methionine + a cis-delta19-37-hydroxy-38-methyl-C57:1-[acp] <=> a trans-delta18-37-hydroxy-20,38-dimethyl-C58:1-[acp] + S-Adenosyl-L-homocysteine + PROTON cy  (cytosol)
   Genes: G185E-4788

184. _RXN1G_2544_Spas
   (S)-S-adenosyl-L-methionine + a cis-delta19-37-methoxy-38-methyl-C57:1-[acp] <=> a cis-methoxy-C59-meroacyl-[acp] + S-Adenosyl-L-homocysteine + PROTON cy  (cytosol)
   Genes: G185E-4787

185. _RXN1G_45_Spas
   2 (S)-S-adenosyl-L-methionine + a cis,cis-delta19,31-C50:2-[acp] <=> 2 S-Adenosyl-L-homocysteine + 2 PROTON cy + a C52-alpha-meroacyl-[acp]  (cytosol)
   Genes: G185E-4787 or G185E-4597

186. _RXN_7605_Spas
   (S)-S-adenosyl-L-methionine + Demethylated-methyl-acceptors <=> S-Adenosyl-L-homocysteine + Methylated-methyl-acceptors + PROTON cy  (cytosol)

187. _ADENOSYLHOMOCYSTEINASE_RXN_Spas
   S-Adenosyl-L-homocysteine + H2O <=> L-Homocysteine + Adenosine  (cytosol)
   Genes: G-6562 or HS02273

188. _HOMOCYSMET_RXN_Spas
   5 Methyltetrahydropteroyltri L glutamate + L-Homocysteine => Tetrahydropteroyltri L glutamate + L-Methionine  (cytosol)
   Genes: YER091C or G-7121 or AT5G17920 or AT3G03780 or G-9131 or G18NG-10711 or G-11130 or EG10584

189. _RXN_11319_Spas
   (S)-S-adenosyl-L-methionine + L-Tyrosine + Nicotinamide adenine dinucleotide phosphate - reduced <=> Dehydroglycine + P-Cresol + 5'-Deoxyadenosine + L-Methionine + Nicotinamide adenine dinucleotide phosphate + PROTON cy  (cytosol)
   Genes: EG11590

190. _RXN0_6734_Spas
   (S)-S-adenosyl-L-methionine + 1-O-(methylphosphinato)-5-O-phosphonato-alpha-D-ribofuranose + A(H2) <=> 5-phosphonato-alpha-D-ribose cyclic-1,2-phosphate + Methane + 5'-Deoxyadenosine + L-Methionine + PROTON cy + A  (cytosol)
   Genes: EG10719

191. _GLUCONATE_2_DEHYDROGENASE_RXN_Spas
   D-Gluconate + A => 2-Dehydro-D-gluconate + A(H2)  (cytosol)
   Genes: G-15999 or G-15998 or G-15997 or G-15994 or G-15995 or G-15996

192. _DEHYDOGLUCONOKINASE_RXN_Spas
   2-Dehydro-D-gluconate + ATP => PROTON cy + 6-Phospho-2-dehydro-D-gluconate + ADP  (cytosol)

193. _11143_RXN_Spas
   6-Phospho-2-dehydro-D-gluconate + Nicotinamide adenine dinucleotide - reduced + PROTON cy => 6-Phospho-D-gluconate + Nicotinamide adenine dinucleotide  (cytosol)

194. _6PGLUCONDEHYDROG_RXN_Spas
   6-Phospho-D-gluconate + Nicotinamide adenine dinucleotide => D-Ribulose 5-phosphate + CO2 + Nicotinamide adenine dinucleotide - reduced  (cytosol)

195. _DIOHBUTANONEPSYN_RXN_Spas
   D-Ribulose 5-phosphate => PROTON cy + Formate + 3,4-dihydroxy-2-butanone 4-phosphate  (cytosol)
   Genes: G-11172 or G-11178 or AT5G64300 or EG10465

196. _LUMAZINESYN_RXN_Spas
   4-(1-D-Ribitylamino)-5-aminouracil + 3,4-dihydroxy-2-butanone 4-phosphate => 6,7-Dimethyl-8-(1-D-ribityl)lumazine + PROTON cy + Phosphate + 2 H2O  (cytosol)
   Genes: YOL143C or G-11173 or G-11176 or AT2G44050 or EG11322

197. _RIBOFLAVIN_SYN_RXN_Spas
   2 6,7-Dimethyl-8-(1-D-ribityl)lumazine + PROTON cy => 4-(1-D-Ribitylamino)-5-aminouracil + Riboflavin  (cytosol)
   Genes: YBR256C or G-11171 or G-11175 or AT2G20690 or EG11406

198. _RIBOFLAVINKIN_RXN_Spas
   Riboflavin + ATP <=> FMN + ADP + PROTON cy  (cytosol)
   Genes: YDR236C or G-11174 or AT4G21470 or HS05938 or EG11079

199. _FADSYN_RXN_Spas
   FMN + ATP + PROTON cy <=> Flavin adenine dinucleotide oxidized + Diphosphate  (cytosol)
   Genes: YDL045C or G-11174 or AT4G21470 or HS08520 or G-12754 or EG11079

200. _FMNREDUCT_RXN_Spas
   FMN + Nicotinamide adenine dinucleotide - reduced + 2 PROTON cy <=> Reduced FMN + Nicotinamide adenine dinucleotide  (cytosol)
   Genes: G-10077 or G-14969 or EG10334

201. _RXN_8771_Spas
   Reduced FMN + O2 <=> 5,6-Dimethylbenzimidazole + D-Erythrose 4-phosphate + 2,4,5,6-pyrimidinetetrol  (cytosol)
   Genes: G-10023

202. _DMBPPRIBOSYLTRANS_RXN_Spas
   Nicotinate D-ribonucleotide + 5,6-Dimethylbenzimidazole => N1-(5-Phospho-alpha-D-ribosyl)-5,6-dimethylbenzimidazole + Nicotinate + PROTON cy  (cytosol)
   Genes: G-10055 or G-10080 or G-44074 or G-44075

203. _COBALAMIN5PSYN_RXN_Spas
   Adenosine-GDP-cobinamide + N1-(5-Phospho-alpha-D-ribosyl)-5,6-dimethylbenzimidazole <=> AdoCbl-5'P + GMP + PROTON cy  (cytosol)
   Genes: G-10053 or G-503 or G-11345 or EG12150

204. _RXN_8770_Spas
   AdoCbl-5'P + H2O <=> Adenosylcobalamin + Phosphate  (cytosol)
   Genes: G-10054 or G-11342 or G-11341 or G6349

205. _BM_Cofactors_Spas
   1.615e-07 Thiamine diphosphate [cytosol] + 1.615e-07 Riboflavin [cytosol] + 6.3e-11 Adenosylcobalamin [cytosol] + 2.2e-07 Ubiquinol [intramembrane] + 3.38667e-07 Coenzyme A [cytosol] + 2.2e-07 FMN [cytosol] + 2.21e-07 10-Formyltetrahydrofolate [cytosol] + 2.21e-07 Flavin adenine dinucleotide oxidized [cytosol] + 2.2e-07 Reduced glutathione [cytosol] + 2.23e-07 2-Octaprenylphenol [cytosol] + 2.23e-07 5,10-Methylenetetrahydrofolate [cytosol] + 2.23e-07 Pyridoxal 5'-phosphate [cytosol] + 2.21e-07 (S)-S-adenosyl-L-methionine [cytosol] + 2.23e-07 5,6,7,8-Tetrahydrofolate [cytosol] + 1e-07 Menaquinol [intramembrane] + 2.2e-07 Protoheme [cytosol] => Cofactors [cytosol]

206. _RXN_7609_Spas
   GMP + H2O => Guanosine + Phosphate  (cytosol)
   Genes: HS01216 or G3O-30218 or G7742

207. _RXN0_5199_Spas
   Guanosine + Phosphate <=> Guanine + Alpha-D-Ribose 1-phosphate  (cytosol)
   Genes: HS02151 or G-44360 or G85 or EG10222 or EG12159

208. _GUANINE_DEAMINASE_RXN_Spas
   PROTON cy + H2O + Guanine => Ammonia + Xanthine  (cytosol)
   Genes: HS04276 or G-17949 or G7502

209. _RXN0_901_Spas
   Xanthine + Nicotinamide adenine dinucleotide + H2O => Urate + Nicotinamide adenine dinucleotide - reduced + PROTON cy  (cytosol)
   Genes: G-11600 or AT4G34890 or G-10707 or HS08270 or G7487 or G7486 or G7485

210. _DIAMINOPIMDECARB_RXN_Spas
   Meso-2,6-Diaminoheptanedioate + PROTON cy => L-Lysine + CO2  (cytosol)
   Genes: G-5081 or AT3G14390 or AT5G11880 or EG10549

211. _6327_RXN_Spas
   OJZCATPXPWFLHF-HPUCEMLMSA-N + L-Lysine + ATP <=> PROTON cy + Phosphate + UDP-N-acetylmuramoyl-L-alanyl-gamma-D-glutamyl-L-lysine + ADP  (cytosol)
   Genes: G-9473 or G-12446

212. _63210_RXN_Spas
   UDP-N-acetylmuramoyl-L-alanyl-gamma-D-glutamyl-L-lysine + D-Alanyl-D-alanine + ATP <=> PROTON cy + UDP-N-acetylmuramoyl-L-alanyl-D-glutamyl-L-lysyl-D-alanyl-D-alanine + Phosphate + ADP  (cytosol)
   Genes: G-9475

213. _DTDPGLUCOSEPP_RXN_Spas
   DTTP + 1-O-phosphono-alpha-D-glucopyranose + PROTON cy <=> DTDPglucose + Diphosphate  (cytosol)
   Genes: G-14788 or G-14824 or G-14872 or G-14873 or G-14891 or G-15268 or G-15349 or G-16079 or G-17639 or G-17851 or G-17882 or G-27219 or G-12396 or G-44102 or G-44655 or G-58749 or EG11454 or EG11978

214. _DTDPGLUCDEHYDRAT_RXN_Spas
   DTDPglucose => H2O + DTDP-4-dehydro-6-deoxy-D-glucose  (cytosol)
   Genes: G-14772 or G-14822 or G-14871 or G-14874 or G-14890 or G-15269 or G-15350 or G-16080 or G-17640 or G-17852 or G-17881 or G-27220 or G-12397 or G-44101 or G-44656 or EG11453 or EG12412

215. _DTDPDEHYDRHAMEPIM_RXN_Spas
   DTDP-4-dehydro-6-deoxy-D-glucose => DTDP-4-KETO-L-RHAMNOSE  (cytosol)
   Genes: G-15270 or G-16081 or G-27221 or G-44657 or AT1G63000 or EG11979

216. _DTDPDEHYRHAMREDUCT_RXN_Spas
   DTDP-4-KETO-L-RHAMNOSE + Nicotinamide adenine dinucleotide phosphate - reduced + PROTON cy <=> Thymidine 5'-(trihydrogen diphosphate), P'-(6-deoxy-beta-L-mannopyranosyl) ester + Nicotinamide adenine dinucleotide phosphate  (cytosol)
   Genes: G-15271 or G-27222 or AT1G63000

217. _RFFTRANS_RXN_Spas
   DTDP-4-dehydro-6-deoxy-D-glucose + L-Glutamate <=> UIVJXHWSIFBBCY-FQLHZTMTSA-M + 2-Oxoglutarate  (cytosol)
   Genes: EG11456

218. _RXN_15007_Spas
   L-Glutamate + LysW-L-glutamate 5-semialdehyde <=> LysW-L-ornithine + 2-Oxoglutarate  (cytosol)
   Genes: G-17815

219. _GLUTDEHYD_RXN_Spas
   PROTON cy + Ammonia + 2-Oxoglutarate + Nicotinamide adenine dinucleotide phosphate - reduced => L-Glutamate + H2O + Nicotinamide adenine dinucleotide phosphate  (cytosol)
   Genes: G-135 or YOR375C or YAL062W or G-10249 or EG10404 or EG10403 or EG10372

220. _RXN_7737_Spas
   (2S)-2,3,4,5-tetrahydropyridine-2,6-dicarboxylate + L-Glutamate + H2O + PROTON cy => LL-2,6-Diaminoheptanedioate + 2-Oxoglutarate  (cytosol)
   Genes: AT4G33680 or G-12008

221. _TYROSINE_AMINOTRANSFERASE_RXN_Spas
   L-Tyrosine + 2-Oxoglutarate <=> 3-(4-Hydroxyphenyl)pyruvate + L-Glutamate  (cytosol)
   Genes: HS06761 or G-9315 or G-11537 or YGL202W or G-27194 or YHR137W or G-58769 or G-272 or EG11040 or EG10096

222. _METHYLASPARTATE_MUTASE_RXN_Spas
   L-Glutamate <=> (2S,3S)-2-amino-3-methylbutanedioate  (cytosol)
   Genes: G-681 or G-682 or G-9243 or G-12546 or G-12547

223. _GLURS_RXN_Spas
   TRNA (Glu) + L-Glutamate + ATP => L-Glutamyl-tRNA(Glu) + Diphosphate + AMP  (cytosol)
   Genes: G-10660 or G-10739 or EG10407

224. _GLUTRNAREDUCT_RXN_Spas
   L-Glutamyl-tRNA(Glu) + Nicotinamide adenine dinucleotide phosphate - reduced + PROTON cy => L-Glutamate 1-semialdehyde + Nicotinamide adenine dinucleotide phosphate + TRNA (Glu)  (cytosol)
   Genes: AT1G09940 or AT1G58290 or EG10427

225. _GSAAMINOTRANS_RXN_Spas
   L-Glutamate 1-semialdehyde => 5-Amino-4-oxopentanoate  (cytosol)
   Genes: AT5G63570 or G-10076 or EG10432

226. _PORPHOBILSYNTH_RXN_Spas
   2 5-Amino-4-oxopentanoate => Porphobilinogen + PROTON cy + 2 H2O  (cytosol)
   Genes: G-9030 or G-10084 or HS07501 or EG10428

227. _OHMETHYLBILANESYN_RXN_Spas
   4 Porphobilinogen + H2O => 4 Ammonia + Hydroxymethylbilane  (cytosol)
   Genes: AT5G08280 or G-9032 or HS07607 or EG10429

228. _UROGENIIISYN_RXN_Spas
   Hydroxymethylbilane <=> Uroporphyrinogen III + H2O  (cytosol)
   Genes: AT2G26540 or HS07569 or EG10430

229. _UROGENDECARBOX_RXN_Spas
   4 PROTON cy + Uroporphyrinogen III => 4 CO2 + Coproporphyrinogen III  (cytosol)
   Genes: G-9033 or G-9152 or G-11371 or HS04993 or BSU10120 or EG11543

230. _RXN0_1461_Spas
   Coproporphyrinogen III + O2 + 2 PROTON cy => 2 CO2 + Protoporphyrinogen IX + 2 H2O  (cytosol)
   Genes: G-9034 or AT1G03475 or G-9144 or HS01369 or EG12189

231. _PROTOPORGENOXI_RXN_Spas
   3 O2 + Protoporphyrinogen IX => 3 Hydrogen peroxide + Protoporphyrin  (cytosol)
   Genes: AT4G01690 or G-9139 or HS07011 or G-15222 or EG11485

232. _PROTOHEMEFERROCHELAT_RXN_Spas
   Protoporphyrin + Fe2+ => Protoheme + 2 PROTON cy  (cytosol)
   Genes: G-9035 or G-14831 or HS00891 or G7266 or EG11735 or EG10431

233. _ACYLCOADEHYDROG_RXN_Spas
   2,3,4-saturated fatty acyl CoA(4-) + ETF-Oxidized + PROTON cy => 2,3-trans-enoyl CoA + ETF-Reduced  (cytosol)
   Genes: G6105

234. _BUTYRYL_COA_DEHYDROGENASE_RXN_Spas
   Crotonoyl-CoA + ETF-Reduced => Butanoyl-CoA + ETF-Oxidized + PROTON cy  (cytosol)
   Genes: G-93 or G-9255 or G-10257 or HS04619 Closed in the default model.

235. _RXN_2802_Spas
   2 Acetyl-CoA + CO2 + ETF-Oxidized + 2 Nicotinamide adenine dinucleotide phosphate - reduced + 2 PROTON cy => Coenzyme A + ETF-Reduced + Glyoxylate + 2 Nicotinamide adenine dinucleotide phosphate + Propanoyl-CoA  (cytosol) Closed in the default model.

236. _ISOCIT_CLEAV_RXN_Spas
   (+)-threo-isocitric acid <=> Glyoxylate + Succinate  (cytosol)
   Genes: AT3G21720 or G185E-4594 or EG10022

237. _MALSYN_RXN_Spas
   Acetyl-CoA + H2O + Glyoxylate => PROTON cy + L-Malate + Coenzyme A  (cytosol)
   Genes: G185E-6032 or AT5G03860 or YNL117W or YIR031C or G-16070 or HS04862 or EG20080 or EG10023

238. _11139_RXN_Spas
   L-Malate + Nicotinamide adenine dinucleotide => Pyruvate + CO2 + Nicotinamide adenine dinucleotide - reduced  (cytosol)
   Genes: EG10948 or G-44091 or G-17799 or YKL029C

239. _ACETOOHBUTSYN_RXN_Spas
   PROTON cy + Pyruvate + 2-Oxobutanoate <=> (S)-2-Aceto-2-hydroxybutanoate + CO2  (cytosol)
   Genes: G-9238 or G-9236 or G-34518 or G-34519 or EG10501 or G8221 or EG10502 or EG10494 or EG10499 or EG10500

240. _ACETOOHBUTREDUCTOISOM_RXN_Spas
   PROTON cy + (S)-2-Aceto-2-hydroxybutanoate + Nicotinamide adenine dinucleotide phosphate - reduced => (R)-2,3-Dihydroxy-3-methylpentanoate + Nicotinamide adenine dinucleotide phosphate  (cytosol)
   Genes: G-34522 or EG10495

241. _DIHYDROXYMETVALDEHYDRAT_RXN_Spas
   (R)-2,3-Dihydroxy-3-methylpentanoate => (S)-3-Methyl-2-oxopentanoate + H2O  (cytosol)
   Genes: G-9240 or G-9250 or G-34523 or EG10496

242. _RXN_16062_Spas
   (S)-2-Aceto-2-hydroxybutanoate + Nicotinamide adenine dinucleotide - reduced + PROTON cy => (R)-2,3-Dihydroxy-3-methylpentanoate + Nicotinamide adenine dinucleotide  (cytosol)
   Genes: G-9239 or G-9251

243. _2131_RXN_Spas
   Pyruvate + (S)-Methylmalonyl-CoA => Oxaloacetate + Propanoyl-CoA  (cytosol)
   Genes: G-14763 or G-14762 or G-14761

244. _PEPCARBOXYKIN_RXN_Spas
   Oxaloacetate + ATP => CO2 + Phosphoenolpyruvate + ADP  (cytosol)
   Genes: AT4G37870 or G-15381 or EG10688

245. _UDPNACETYLGLUCOSAMENOLPYRTRANS_RXN_Spas
   UDP-N-acetyl-D-glucosamine + Phosphoenolpyruvate <=> BEGZZYPUNCJHKP-DBYWSUQTSA-K + Phosphate  (cytosol)
   Genes: G185E-5489 or G-11844 or G-11845 or EG11358

246. _UDPNACETYLMURAMATEDEHYDROG_RXN_Spas
   PROTON cy + Nicotinamide adenine dinucleotide phosphate - reduced + BEGZZYPUNCJHKP-DBYWSUQTSA-K => Nicotinamide adenine dinucleotide phosphate + NQBRVZNDBBMBLJ-MQTLHLSBSA-K  (cytosol)
   Genes: G-9474 or G185E-4610 or EG11205

247. _UDP_NACMUR_ALA_LIG_RXN_Spas
   L-Alanine + NQBRVZNDBBMBLJ-MQTLHLSBSA-K + ATP <=> PROTON cy + NTMMCWJNQNKACG-KBKUWGQMSA-K + Phosphate + ADP  (cytosol)
   Genes: G185E-6360 or G-11843 or EG10619

248. _UDP_NACMURALA_GLU_LIG_RXN_Spas
   NTMMCWJNQNKACG-KBKUWGQMSA-K + D-Glutamate + ATP <=> OJZCATPXPWFLHF-HPUCEMLMSA-N + Phosphate + ADP + PROTON cy  (cytosol)
   Genes: G-9476 or G185E-6363 or EG10620

249. _3_OXOACYL_ACP_SYNTH_RXN_Spas
   Saturated-Fatty-Acyl-ACPs + Malonyl-[acyl-carrier protein] + PROTON cy => 3-oxoacyl-[acyl-carrier-protein] + CO2 + Acyl carrier protein  (cytosol)
   Genes: AT5G46290 or EG10274 or EG12606 Closed in the default model.

250. _231179_RXN_Spas
   Cis-hexadec-9-enoyl-[acyl-carrier protein] (n-C16:1) + Malonyl-[acyl-carrier protein] + PROTON cy <=> 3-oxo-cis-vaccenoyl-ACPs + CO2 + Acyl carrier protein  (cytosol)
   Genes: EG12606

251. _RXN_9556_Spas
   3-oxo-cis-vaccenoyl-ACPs + Nicotinamide adenine dinucleotide phosphate - reduced + PROTON cy <=> (R)-3-hydroxy-cis-vacc-11-enoyl-[acyl-carrier protein] + Nicotinamide adenine dinucleotide phosphate  (cytosol)
   Genes: EG11318

252. _RXN_9557_Spas
   (R)-3-hydroxy-cis-vacc-11-enoyl-[acyl-carrier protein] <=> a ( 2-trans-11-cis)-octadeca-2,11-dienoyl-[acyl-carrier protein] + H2O  (cytosol)
   Genes: EG11284

253. _RXN_9548_Spas
   Octadecanoyl-ACP (n-C18:0ACP) + H2O <=> Octadecanoate (n-C18:0) + Acyl carrier protein + PROTON cy  (cytosol)

254. _RXN_9632_Spas
   Palmitoyl-ACP (n-C16:0ACP) + Malonyl-[acyl-carrier protein] + PROTON cy <=> 3-Ketostearoyl-[acp] + CO2 + Acyl carrier protein  (cytosol)
   Genes: G-10790 or G185E-6762

255. _RXN_9633_Spas
   3-Ketostearoyl-[acp] + Nicotinamide adenine dinucleotide phosphate - reduced + PROTON cy <=> (R)-3-Hydroxyoctadecanoyl-[acyl-carrier protein] + Nicotinamide adenine dinucleotide phosphate  (cytosol)
   Genes: AT1G24360 or G185E-6762

256. _RXN_9634_Spas
   (R)-3-Hydroxyoctadecanoyl-[acyl-carrier protein] <=> Trans-octadec-2-enoyl-[acyl-carrier protein] + H2O  (cytosol)
   Genes: G185E-6762

257. _RXN_9635_Spas
   Trans-octadec-2-enoyl-[acyl-carrier protein] + Nicotinamide adenine dinucleotide - reduced + PROTON cy <=> Octadecanoyl-ACP (n-C18:0ACP) + Nicotinamide adenine dinucleotide  (cytosol)
   Genes: G-10792 or G185E-6762

258. _RXN1G_368_Spas
   Octadecanoyl-ACP (n-C18:0ACP) + Malonyl-CoA + PROTON cy <=> 3-oxo-arachidoyl-ACPs + CO2 + Coenzyme A  (cytosol)
   Genes: G185E-6762

259. _RXN1G_349_Spas
   3-oxo-arachidoyl-ACPs + Nicotinamide adenine dinucleotide phosphate - reduced + PROTON cy <=> R-3-hydroxyarachidoyl-ACPs + Nicotinamide adenine dinucleotide phosphate  (cytosol)
   Genes: G185E-6762

260. _RXN1G_320_Spas
   R-3-hydroxyarachidoyl-ACPs <=> a trans-eicos-2-enoyl-[acp] + H2O  (cytosol)
   Genes: G185E-6762

261. _RXN1G_395_Spas
   a trans-eicos-2-enoyl-[acp] + Nicotinamide adenine dinucleotide - reduced + PROTON cy <=> Arachidoyl-ACPs + Nicotinamide adenine dinucleotide  (cytosol)
   Genes: G185E-6762

262. _RXN1G_445_Spas
   Arachidoyl-ACPs + Malonyl-CoA + PROTON cy <=> 3-oxo-behenoyl-ACPs + CO2 + Coenzyme A  (cytosol)
   Genes: G185E-6762

263. _RXN1G_469_Spas
   3-oxo-behenoyl-ACPs + Nicotinamide adenine dinucleotide phosphate - reduced + PROTON cy <=> R-3-hydroxybehenoyl-ACPs + Nicotinamide adenine dinucleotide phosphate  (cytosol)
   Genes: G185E-6762

264. _RXN1G_363_Spas
   R-3-hydroxybehenoyl-ACPs <=> a trans-docos-2-enoyl-[acp] + H2O  (cytosol)
   Genes: G185E-4778 or G185E-4777 or G185E-6762

265. _RXN1G_30_Spas
   a trans-docos-2-enoyl-[acp] <=> a cis-docos-3-enoyl-[acp]  (cytosol)
   Genes: G185E-5309 or G185E-5308

266. _RXN1G_26_Spas
   a cis-docos-3-enoyl-[acp] + Malonyl-[acyl-carrier protein] + PROTON cy <=> a cis-delta5-3-oxo-C24:1-[acp] + Acyl carrier protein + CO2  (cytosol)
   Genes: G185E-6461

267. _RXN_9550_Spas
   Cis-hexadec-9-enoyl-[acyl-carrier protein] (n-C16:1) + H2O <=> 16:1 + Acyl carrier protein + PROTON cy  (cytosol)
   Genes: AT1G08510 or EG11542

268. _RXN_10654_Spas
   Cis-dodec-5-enoyl-[acyl-carrier protein] (n-C12:1) + Malonyl-[acyl-carrier protein] + PROTON cy <=> 3-oxo-cis-D7-tetradecenoyl-ACPs + Acyl carrier protein + CO2  (cytosol)
   Genes: EG10274

269. _RXN_10655_Spas
   3-oxo-cis-D7-tetradecenoyl-ACPs + Nicotinamide adenine dinucleotide phosphate - reduced + PROTON cy <=> 3-hydroxy-cis-D7-tetraecenoyl-ACPs + Nicotinamide adenine dinucleotide phosphate  (cytosol)
   Genes: EG11318

270. _RXN_10656_Spas
   3-hydroxy-cis-D7-tetraecenoyl-ACPs <=> a (2E,7Z)-tetradeca-2,7-dienoyl-[acp] + H2O  (cytosol)
   Genes: EG11284

271. _RXN_10657_Spas
   a (2E,7Z)-tetradeca-2,7-dienoyl-[acp] + Nicotinamide adenine dinucleotide - reduced + PROTON cy <=> Cis-Delta7-tetradecenoyl-ACPs + Nicotinamide adenine dinucleotide  (cytosol)
   Genes: EG11528

272. _RXN_10658_Spas
   Cis-Delta7-tetradecenoyl-ACPs + Malonyl-[acyl-carrier protein] + PROTON cy <=> 3-oxo-cis-D9-hexadecenoyl-ACPs + Acyl carrier protein + CO2  (cytosol)
   Genes: EG10274

273. _RXN_10659_Spas
   3-oxo-cis-D9-hexadecenoyl-ACPs + Nicotinamide adenine dinucleotide phosphate - reduced + PROTON cy <=> 3-hydroxy-cis-D9-hexaecenoyl-ACPs + Nicotinamide adenine dinucleotide phosphate  (cytosol)
   Genes: EG11318

274. _RXN_10660_Spas
   3-hydroxy-cis-D9-hexaecenoyl-ACPs <=> Trans-3-cis-9-palmitoleoyl-[acyl-carrier protein] + H2O  (cytosol)
   Genes: EG11284

275. _RXN_10661_Spas
   Trans-3-cis-9-palmitoleoyl-[acyl-carrier protein] + Nicotinamide adenine dinucleotide - reduced + PROTON cy <=> Cis-hexadec-9-enoyl-[acyl-carrier protein] (n-C16:1) + Nicotinamide adenine dinucleotide  (cytosol)
   Genes: EG11528

276. _RXN_11484_Spas
   Pimeloyl-[acyl-carrier protein] + L-Alanine + PROTON cy <=> 8-Amino-7-oxononanoate + CO2 + Acyl carrier protein  (cytosol)
   Genes: G-318 or EG10121

277. _DAPASYN_RXN_Spas
   (S)-S-adenosyl-L-methionine + 8-Amino-7-oxononanoate => S-Adenosyl-4-methylthio-2-oxobutanoate + (7R,8S)-7,8-diaminononanoic acid  (cytosol)
   Genes: G-12146 or EG10117

278. _DETHIOBIOTIN_SYN_RXN_Spas
   (7R,8S)-7,8-diaminononanoic acid + CO2 + ATP <=> (+)-dethiobiotin + Phosphate + ADP + 3 PROTON cy  (cytosol)
   Genes: EG10120 or G-300

279. _RXN_17472_Spas
   (S)-S-adenosyl-L-methionine + S-sulfanyl-[sulfur acceptor] + (+)-dethiobiotin + 2 Reduced ferredoxin + PROTON cy => Unsulfurated-Sulfur-Acceptors + 6-[(4R,5R)-2-oxo-5-(sulfanylmethyl)imidazolidin-4-yl]hexanoic acid + 5'-Deoxyadenosine + L-Methionine + 2 Oxidized ferredoxin  (cytosol)
   Genes: G-80657 or G-301 or AT2G43360 or EG10118

280. _PYRIMSYN1_RXN_Spas
   (S)-S-adenosyl-L-methionine + 5-Aminoimidazole ribonucleotide <=> 4-Amino-2-methyl-5-phosphomethylpyrimidine + 5'-Deoxyadenosine + L-Methionine + Formate + Carbon monoxide + 3 PROTON cy  (cytosol)
   Genes: AT2G29630 or G-11356 or BSU08790 or EG11585

281. _PYRIMSYN3_RXN_Spas
   4-Amino-2-methyl-5-phosphomethylpyrimidine + ATP <=> 2-Methyl-4-amino-5-hydroxymethylpyrimidine diphosphate + ADP  (cytosol)
   Genes: AT1G22940 or BSU11710 or G3O-33466 or G3O-34143 or G7135

282. _RXN_12611_Spas
   (2R,5Z)-4-methyl-5-[2-(phosphonatooxy)ethylidene]-2,5-dihydro-1,3-thiazole-2-carboxylate + 2-Methyl-4-amino-5-hydroxymethylpyrimidine diphosphate + 2 PROTON cy <=> Thiamin monophosphate + CO2 + Diphosphate  (cytosol)
   Genes: EG11586

283. _THI_P_KIN_RXN_Spas
   Thiamin monophosphate + ATP => Thiamine diphosphate + ADP  (cytosol)
   Genes: BSU05900 or G6234

284. _RXN_15732_Spas
   2 Fe4S4(+) + 6-hydroxymethyl dihydropterin + A(H2) + 2 1-{4-[(6S,6aR,7R)-3-amino-6,7-dimethyl-1-oxo-1,2,5,6,6a,7-hexahydroimidazo[1,5-f]pteridin-8(9H)-yl]phenyl}-1-deoxy-5-O-(5-O-{[(1S)-1,3-dicarboxypropoxy](hydroxy)phosphoryl}-alpha-D-ribofuranosyl)-D-ribitol + 2 (S)-S-adenosyl-L-methionine <=> 2 Fe4S4(2+) + A + 2 5'-Deoxyadenosine + 2 7,8-dihydromethanopterin + 2 2-amino-6-[1-hydroxyethyl]-7-methyl-7,8-dihydropterin + 2 L-Methionine  (cytosol)
   Genes: G-34504

285. _R221_RXN_Spas
   1-Octanol + A <=> Octanal + A(H2)  (cytosol)
   Genes: G-111

286. _R222_RXN_Spas
   Octanal + Nicotinamide adenine dinucleotide + H2O => Octanoate (n-C8:0) + Nicotinamide adenine dinucleotide - reduced + 2 PROTON cy  (cytosol)
   Genes: HS01061 or HS06992 or G-112

287. _R223_RXN_Spas
   Octanoate (n-C8:0) + ATP + Coenzyme A <=> Octanoyl-CoA (n-C8:0CoA) + AMP + Diphosphate  (cytosol)
   Genes: G-113 or G-14690 or YER015W

288. _RXN_13613_Spas
   Octanoyl-CoA (n-C8:0CoA) + Malonyl-[acyl-carrier protein] + PROTON cy => 3-Oxodecanoyl-[acyl-carrier protein] + CO2 + Coenzyme A  (cytosol)
   Genes: G-15305

289. _RXN_9527_Spas
   Octanoyl-ACP (n-C8:0ACP) + Malonyl-[acyl-carrier protein] + PROTON cy <=> 3-Oxodecanoyl-[acyl-carrier protein] + CO2 + Acyl carrier protein  (cytosol)
   Genes: AT5G46290 or G185E-6762 or EG10274

290. _RXN_9528_Spas
   3-Oxodecanoyl-[acyl-carrier protein] + Nicotinamide adenine dinucleotide phosphate - reduced + PROTON cy <=> (R)-3-Hydroxydecanoyl-[acyl-carrier protein] + Nicotinamide adenine dinucleotide phosphate  (cytosol)
   Genes: AT1G24360 or G185E-6762 or HS03575 or HS07256

291. _RXN_9655_Spas
   (R)-3-Hydroxydecanoyl-[acyl-carrier protein] <=> Trans-Dec-2-enoyl-[acyl-carrier protein] + H2O  (cytosol)
   Genes: G185E-6762 or G-44021 or G66-33210 or EG11284 or EG10273

292. _53314_RXN_Spas
   Trans-Dec-2-enoyl-[acyl-carrier protein] <=> Cis-delta-3-decenoyl-ACPs  (cytosol)
   Genes: G-44020 or G-44021 or HP0773 or EG10273

293. _RXN0_2141_Spas
   Cis-delta-3-decenoyl-ACPs + Malonyl-[acyl-carrier protein] + PROTON cy <=> a (5Z)-3-oxo-dodec-5-enoyl-[acp] + Acyl carrier protein + CO2  (cytosol)
   Genes: G-44022 or HP0558 or EG10274

294. _RXN_11474_Spas
   Malonyl-[acp] methyl ester + Malonyl-[acyl-carrier protein] + PROTON cy <=> 3-Ketoglutaryl-[acp] methyl ester + CO2 + Acyl carrier protein  (cytosol)

295. _RXN_11476_Spas
   3-Ketoglutaryl-[acp] methyl ester + Nicotinamide adenine dinucleotide phosphate - reduced + PROTON cy <=> 3-Hydroxyglutaryl-[acyl-carrier protein] methyl ester + Nicotinamide adenine dinucleotide phosphate  (cytosol)
   Genes: EG11318

296. _RXN_11477_Spas
   3-Hydroxyglutaryl-[acyl-carrier protein] methyl ester <=> Enoylglutaryl-[acyl-carrier protein] methyl ester + H2O  (cytosol)
   Genes: EG11284

297. _RXN_11478_Spas
   Enoylglutaryl-[acyl-carrier protein] methyl ester + Nicotinamide adenine dinucleotide - reduced + PROTON cy <=> Glutaryl-[acyl-carrier protein] methyl ester + Nicotinamide adenine dinucleotide  (cytosol)
   Genes: EG11528

298. _RXN_11479_Spas
   Glutaryl-[acyl-carrier protein] methyl ester + Malonyl-[acyl-carrier protein] + PROTON cy <=> 3-Ketopimeloyl-[acp] methyl ester + CO2 + Acyl carrier protein  (cytosol)
   Genes: EG10274

299. _RXN_11480_Spas
   3-Ketopimeloyl-[acp] methyl ester + Nicotinamide adenine dinucleotide phosphate - reduced + PROTON cy <=> 3-Hydroxypimeloyl-[acyl-carrier protein] methyl ester + Nicotinamide adenine dinucleotide phosphate  (cytosol)
   Genes: EG11318

300. _RXN_11481_Spas
   3-Hydroxypimeloyl-[acyl-carrier protein] methyl ester <=> Enoylpimeloyl-[acyl-carrier protein] methyl ester + H2O  (cytosol)
   Genes: EG11284

301. _RXN_11482_Spas
   Enoylpimeloyl-[acyl-carrier protein] methyl ester + Nicotinamide adenine dinucleotide - reduced + PROTON cy <=> Pimeloyl-[acyl-carrier protein] methyl ester + Nicotinamide adenine dinucleotide  (cytosol)
   Genes: EG11528

302. _RXN_11483_Spas
   Pimeloyl-[acyl-carrier protein] methyl ester + H2O <=> Pimeloyl-[acyl-carrier protein] + Methanol + PROTON cy  (cytosol)
   Genes: G-58840 or G-15494 or G-15495 or G-17965 or HP0287 or EG10122

303. _METHYLGALLATE_RXN_Spas
   3,4-dihydroxy-5-methoxybenzoate + O2 <=> PROTON cy + 2-Pyrone-4,6-dicarboxylate + Methanol  (cytosol)
   Genes: G-2262 or G-2261 or G-11550 or G-11551 or G-11552

304. _RXN_2462_Spas
   2-Pyrone-4,6-dicarboxylate + H2O => (1E)-4-oxobut-1-ene-1,2,4-tricarboxylic acid + PROTON cy  (cytosol)
   Genes: G-11547 or G-2543 or G-2546

305. _RXN_9983_Spas
   (1E)-4-oxobut-1-ene-1,2,4-tricarboxylic acid <=> (1E,3E)-4-hydroxybuta-1,3-diene-1,2,4-tricarboxylic acid  (cytosol)
   Genes: G1G01-2697

306. _RXN_2463_Spas
   (1E,3E)-4-hydroxybuta-1,3-diene-1,2,4-tricarboxylic acid + H2O <=> 2-Hydroxy-4-oxobutane-1,2,4-tricarboxylate  (cytosol)
   Genes: G-11553 or G-2547 or G-2283 or G1G01-2699

307. _RXN_2464_Spas
   2-Hydroxy-4-oxobutane-1,2,4-tricarboxylate => Pyruvate + Oxaloacetate  (cytosol)
   Genes: G-2548 or G-2549 or G-12460 or G-2284 or G1G01-2698

308. _OXALODECARB_RXN_Spas
   Oxaloacetate + PROTON cy => Pyruvate + CO2  (cytosol)
   Genes: G-2549 or G-2548 or EG10256

309. _L_LACTATE_DEHYDROGENASE_RXN_Spas
   Pyruvate + Nicotinamide adenine dinucleotide - reduced + PROTON cy <=> L-Lactate + Nicotinamide adenine dinucleotide  (cytosol)
   Genes: G-214 or G-152 or G-6661 or G-9036 or G-9948 or G-9976

310. _PYRUVATE_CARBOXYLASE_RXN_Spas
   Pyruvate + Bicarbonate + ATP => PROTON cy + Oxaloacetate + ADP + Phosphate  (cytosol)
   Genes: G-7701 or G-11109 or G-11110 or G-10390 or G-11108 or G-11107 or HS10697

311. _ASPAMINOTRANS_RXN_Spas
   Oxaloacetate + L-Glutamate <=> 1-deoxy-1-(N6-lysino)-D-fructose + 2-Oxoglutarate  (cytosol)
   Genes: G-9576 or G-9912 or G-9913 or YLR027C or G-9927 or G-9928 or G-12236 or G-15379 or EG10096

312. _BRANCHED_CHAINAMINOTRANSFERVAL_RXN_Spas
   L-Glutamate + 3-Methyl-2-oxobutanoate <=> L-Valine + 2-Oxoglutarate  (cytosol)
   Genes: G-9096 or YHR208W or G-9241 or EG10497

313. _ORNITHINE_GLU_AMINOTRANSFERASE_RXN_Spas
   Ornithine + 2-Oxoglutarate <=> L-Glutamate + L-Glutamate 5-semialdehyde  (cytosol)
   Genes: G-277 or G-5882 or HS00832 or YLR438W or G-8985 or G-14643 or AT5G46180

314. _GLUTRACE_RXN_Spas
   L-Glutamate <=> D-Glutamate  (cytosol)
   Genes: G185E-5517 or G-11846 or EG11204

315. _RXN_12234_Spas
   CPD-13162 + L-Glutamate => CPD-13163 + 2-Oxoglutarate  (cytosol)
   Genes: G-12619

316. _RXN_10814_Spas
   2-oxo-3-phenylpropanoate + L-Glutamate <=> L-Phenylalanine + 2-Oxoglutarate  (cytosol)
   Genes: G-11507 or G-17922 or G-17921 or YGL202W or G-276 or G-272 or EG11040 or EG10096 or EG10497

317. _GLUTAMATE_SYNTHASE_FERREDOXIN_RXN_Spas
   2-Oxoglutarate + L-Glutamine + 2 PROTON cy + 2 Reduced ferredoxin => 2 L-Glutamate + 2 Oxidized ferredoxin  (cytosol)
   Genes: SYNPCC7942_0890 or AT5G04140

318. _L_GLN_FRUCT_6_P_AMINOTRANS_RXN_Spas
   Beta-D-Fructose 6-phosphate + L-Glutamine <=> D-Glucosamine 6-phosphate + L-Glutamate  (cytosol)
   Genes: G-10016 or HS09974 or G-10018 or G-12599 or G-12600 or G-14914 or AT3G24090 or G-58748 or EG10382

319. _54210_RXN_Spas
   D-Glucosamine 6-phosphate <=> D-Glucosamine 1-phosphate  (cytosol)
   Genes: EG11553 or G-58750 or G-12601

320. _RXN_12231_Spas
   PROTON cy + D-Glucosamine 1-phosphate + GTP <=> CPD-13160 + Diphosphate  (cytosol)
   Genes: G-12602